Cardiolipin Biosynthesis CL(16:1(9Z)/22:5(7Z,10Z,13Z,16Z,19Z)/22:5(4Z,7Z,10Z,13Z,16Z)/22:5(4Z,7Z,10Z,13Z,16Z)) (SMP0093349, PW094370)

Organism: Rattus norvegicus
Category: Metabolic

Summary
Cardiolipin (CL) is an important component of the inner mitochondrial membrane where it constitutes about 20% of the total lipid composition. It is essential for the optimal function of numerous enzymes that are involved in mitochondrial energy metabolism (Wikipedia). Cardiolipin biosynthesis occurs mainly in the mitochondria, but there also exists an alternative synthesis route for CDP-diacylglycerol that takes place in the endoplasmic reticulum. This second route may supplement this pathway. All membrane-localized enzymes are coloured dark green in the image. First, dihydroxyacetone phosphate (or glycerone phosphate) from glycolysis is used by the cytosolic enzyme glycerol-3-phosphate dehydrogenase [NAD(+)] to synthesize sn-glycerol 3-phosphate. Second, the mitochondrial outer membrane enzyme glycerol-3-phosphate acyltransferase esterifies an acyl-group to the sn-1 position of sn-glycerol 3-phosphate to form 1-acyl-sn-glycerol 3-phosphate (lysophosphatidic acid or LPA). Third, the enzyme 1-acyl-sn-glycerol-3-phosphate acyltransferase converts LPA into phosphatidic acid (PA or 1,2-diacyl-sn-glycerol 3-phosphate) by esterifying an acyl-group to the sn-2 position of the glycerol backbone. PA is then transferred to the inner mitochondrial membrane to continue cardiolipin synthesis. Fourth, magnesium-dependent phosphatidate cytidylyltransferase catalyzes the conversion of PA into CDP-diacylglycerol. Fifth, CDP-diacylglycerol--glycerol-3-phosphate 3-phosphatidyltransferase synthesizes phosphatidylglycerophosphate (PGP). Sixth, phosphatidylglycerophosphatase and protein-tyrosine phosphatase dephosphorylates PGP to form phosphatidylglycerol (PG). Last, cardiolipin synthase catalyzes the synthesis of cardiolipin by transferring a phosphatidyl group from a second CDP-diacylglycerol to PG. It requires a divalent metal cation cofactor.

Reactions and transport
1. NADH + Dihydroxyacetone phosphate + Hydrogen Ion => NAD + Glycerol 3-phosphate; enzyme: Glycerol-3-phosphate dehydrogenase [NAD(+)], cytoplasmic (Gpd1l)
2. Palmitoleyl-CoA + Glycerol 3-phosphate => Coenzyme A + LPA(16:1(9Z)/0:0); enzyme: Glycerol-3-phosphate acyltransferase 2, mitochondrial (Gpat2)
3. Clupanodonoyl-CoA + LPA(16:1(9Z)/0:0) => Coenzyme A + PA(16:1(9Z)/22:5(7Z,10Z,13Z,16Z,19Z)); enzyme: 1-acylglycerol-3-phosphate O-acyltransferase 1
4. Transport: PA(16:1(9Z)/22:5(7Z,10Z,13Z,16Z,19Z)) [Mitochondrial Outer Membrane] => PA(16:1(9Z)/22:5(7Z,10Z,13Z,16Z,19Z)) [Mitochondrial Inner Membrane]
5. PA(16:1(9Z)/22:5(7Z,10Z,13Z,16Z,19Z)) + Cytidine triphosphate => Pyrophosphate + CDP-DG(16:1(9Z)/22:5(7Z,10Z,13Z,16Z,19Z)); enzyme: Phosphatidate cytidylyltransferase (Cds2); EC 2.7.7.41
6. Glycerol 3-phosphate + CDP-DG(16:1(9Z)/22:5(7Z,10Z,13Z,16Z,19Z)) => Cytidine monophosphate + PGP(16:1(9Z)/22:5(7Z,10Z,13Z,16Z,19Z)); enzyme: CDP-diacylglycerol--glycerol-3-phosphate 3-phosphatidyltransferase (Pgs1); EC 2.7.8.5
7. PGP(16:1(9Z)/22:5(7Z,10Z,13Z,16Z,19Z)) + Water => PG(16:1(9Z)/22:5(7Z,10Z,13Z,16Z,19Z)) + Phosphate; enzyme: Phosphatidylglycerophosphatase and protein-tyrosine phosphatase 1 (Ptpmt1)
8. CDP-DG(22:5(4Z,7Z,10Z,13Z,16Z)/22:5(4Z,7Z,10Z,13Z,16Z)) + PG(16:1(9Z)/22:5(7Z,10Z,13Z,16Z,19Z)) => Cytidine monophosphate + CL(16:1(9Z)/22:5(7Z,10Z,13Z,16Z,19Z)/22:5(4Z,7Z,10Z,13Z,16Z)/22:5(4Z,7Z,10Z,13Z,16Z)); enzyme: Cardiolipin synthase (CMP-forming) (Crls1)

Linked pathways
Glycolysis via Dihydroxyacetone phosphate

Proteins
Phosphatidate cytidylyltransferase (Cds2, G3V8W2); Phosphatidylglycerophosphatase and protein-tyrosine phosphatase 1 (Ptpmt1, G3V7B6); CDP-diacylglycerol--glycerol-3-phosphate 3-phosphatidyltransferase (Pgs1, D4A5W8); Cardiolipin synthase (CMP-forming) (Crls1, Q5U2V5); Glycerol-3-phosphate dehydrogenase [NAD(+)] (Gpd1l, D3ZAP9); Glycerol-3-phosphate acyltransferase 2, mitochondrial (Gpat2, D3ZI76); 1-acylglycerol-3-phosphate O-acyltransferase 1

Metabolites
CDP-DG(16:1(9Z)/22:5(7Z,10Z,13Z,16Z,19Z)); CDP-DG(22:5(4Z,7Z,10Z,13Z,16Z)/22:5(4Z,7Z,10Z,13Z,16Z)); CL(16:1(9Z)/22:5(7Z,10Z,13Z,16Z,19Z)/22:5(4Z,7Z,10Z,13Z,16Z)/22:5(4Z,7Z,10Z,13Z,16Z)); Clupanodonoyl-CoA; Coenzyme A; Cytidine monophosphate; Cytidine triphosphate; Dihydroxyacetone phosphate; Glycerol 3-phosphate; Hydrogen Ion; LPA(16:1(9Z)/0:0); NAD; NADH; PA(16:1(9Z)/22:5(7Z,10Z,13Z,16Z,19Z)); PG(16:1(9Z)/22:5(7Z,10Z,13Z,16Z,19Z)); PGP(16:1(9Z)/22:5(7Z,10Z,13Z,16Z,19Z)); Palmitoleyl-CoA; Phosphate; Pyrophosphate; Water